One subsystem of Path2Models BMID000000142104, a genome-scale metabolic model of Nonlabens dokdonensis (strain DSM 17205 / KCTC 12402 / DSW-6): 14 reactions and 5 genes.
The model assigns no subsystems; reactions are grouped by the KEGG pathway of their KEGG reaction, so a group may be only a fragment of its pathway. Arrows are two-way because the pipeline did not curate directions.

1. butanoyl-CoA:acetyl-CoA C-butanoyltransferase, EC 2.3.1.155, 2.3.1.16, 2.3.1.9
   CoA + 3-oxohexanoyl-CoA <=> acetyl-CoA(4-) + butanoyl-CoA  (intracellular)
   Genes: DDD_2603

2. (S)-hydroxyhexanoyl-CoA:NAD+ oxidoreductase, EC 1.1.1.211, 1.1.1.35
   H(+) + NADH(2-) + 3-oxohexanoyl-CoA <=> (S)-3-hydroxyhexanoyl-CoA + NAD(+)  (intracellular)
   Genes: DDD_2658

3. (S)-hydroxyoctanoyl-CoA:NAD+ oxidoreductase, EC 1.1.1.211, 1.1.1.35
   H(+) + NADH(2-) + 3-oxooctanoyl-CoA <=> (S)-3-hydroxyoctanoyl-CoA + NAD(+)  (intracellular)
   Genes: DDD_2658

4. (S)-hydroxydecanoyl-CoA:NAD+ oxidoreductase, EC 1.1.1.211, 1.1.1.35
   H(+) + NADH(2-) + 3-oxodecanoyl-CoA <=> (S)-3-hydroxydecanoyl-CoA + NAD(+)  (intracellular)
   Genes: DDD_2658

5. (S)-3-hydroxydodecanoyl-CoA:NAD+ oxidoreductase, EC 1.1.1.211, 1.1.1.35
   H(+) + NADH(2-) + 3-oxolauroyl-CoA <=> (S)-3-hydroxylauroyl-CoA + NAD(+)  (intracellular)
   Genes: DDD_2658

6. (S)-3-Hydroxytetradecanoyl-CoA:NAD+ oxidoreductase, EC 1.1.1.211, 1.1.1.35
   H(+) + NADH(2-) + 3-oxotetradecanoyl-CoA <=> (S)-3-hydroxytetradecanoyl-CoA + NAD(+)  (intracellular)
   Genes: DDD_2658

7. (S)-3-Hydroxyhexadecanoyl-CoA:NAD+ oxidoreductase, EC 1.1.1.211, 1.1.1.35
   H(+) + NADH(2-) + 3-oxopalmitoyl-CoA(4-) <=> NAD(+) + (S)-3-hydroxypalmitoyl-CoA  (intracellular)
   Genes: DDD_2658

8. hexadecanoyl-CoA:NADP+ trans-2-oxidoreductase, EC 1.3.1.38, 1.3.1.8
   H(+) + (E)-hexadec-2-enoyl-CoA + NADPH <=> NADP(+) + palmitoyl-CoA  (intracellular)
   Genes: DDD_0071

9. trans-Tetradec-2-enoyl-CoA reductase, EC 1.3.1.38, 1.3.1.8
   H(+) + NADPH + trans-tetradec-2-enoyl-CoA <=> myristoyl-CoA(4-) + NADP(+)  (intracellular)
   Genes: DDD_0071

10. trans-Dodec-2-enoyl-CoA reductase, EC 1.3.1.38, 1.3.1.8
   H(+) + NADPH + trans-dodec-2-enoyl-CoA(4-) <=> lauroyl-CoA(4-) + NADP(+)  (intracellular)
   Genes: DDD_0071

11. trans-Dec-2-enoyl-CoA reductase, EC 1.3.1.38, 1.3.1.8
   H(+) + trans-dec-2-enoyl-CoA + NADPH <=> decanoyl-CoA + NADP(+)  (intracellular)
   Genes: DDD_0071

12. trans-Oct-2-enoyl-CoA reductase, EC 1.3.1.38, 1.3.1.8
   H(+) + NADPH + trans-oct-2-enoyl-CoA <=> octanoyl-CoA(4-) + NADP(+)  (intracellular)
   Genes: DDD_0071

13. trans-Hex-2-enoyl-CoA reductase, EC 1.3.1.38, 1.3.1.8
   H(+) + NADPH + trans-hex-2-enoyl-CoA <=> NADP(+) + hexanoyl-CoA  (intracellular)
   Genes: DDD_0071

14. Palmitoyl-CoA hydrolase, EC 3.1.2.2, 3.1.2.22
   H2O + palmitoyl-CoA <=> H(+) + palmitate + CoA  (intracellular)
   Genes: DDD_3481 or DDD_3025

Subsystem: Fatty acid elongation